One subsystem of Model Exported from COBRA Toolbox (hongzhonglu/yeast_GEM_multi_omics_analysis), a genome-scale metabolic model of Saccharomyces cerevisiae S288C: 4 reactions and 3 genes.

1. itaconate-CoA ligase (ADP-forming)
   ATP + CoA + itaconate <=> ADP + itaconyl-CoA + phosphate  (cytoplasm)
   Genes: LSC2 and LSC1

2. spontaneous cis-aconitate(3-) to trans-aconitate
   cis-aconitate <=> trans-aconitate  (cytoplasm)

3. spontaneous cis-aconitate(3-) to trans-aconitate
   cis-aconitate <=> trans-aconitate  (cytoplasm)

4. 4-hydroxy-4-methyl-2-oxoglutarate pyruvate-lyase (pyruvate-forming)
   4-hydroxy-4-methyl-2-oxoglutarate <=> 2 pyruvate  (cytoplasm)
   Genes: YER010C
   Note: added after new annotation (PR #142)

Subsystem: C5-branched dibasic acid metabolism